De Novo Triacylglycerol Biosynthesis TG(i-22:0/a-13:0/i-20:0) (SMP0149035, PW150704)

Organism: Mus musculus
Category: Metabolite Pathway / Metabolic
Propagated by homology from PW042886

Summary
A triglyceride (TG, triacylglycerol, TAG, or triacylglyceride) is an ester derived from glycerol and three fatty acids. Triglycerides are the main constituents of body fat in humans and other animals, as well as vegetable fat. They are also present in the blood to enable the bidirectional transference of adipose fat and blood glucose from the liver, and are a major component of human skin oils. (Wikipedia) De novo biosynthesis of triglycerides is also known as the phosphatidic acid pathway, and it is mainly associated with the liver and adipose tissue. All membrane-localized enzymes are coloured dark green in the image. First, dihydroxyacetone phosphate (or glycerone phosphate) from glycolysis is used by the cytosolic enzyme glycerol-3-phosphate dehydrogenase [NAD(+)] to synthesize sn-glycerol 3-phosphate. Second, the mitochondrial outer membrane enzyme glycerol-3-phosphate acyltransferase esterifies an acyl-group to the sn-1 position of sn-glycerol 3-phosphate to form 1-acyl-sn-glycerol 3-phosphate (lysophosphatidic acid or LPA). The next three steps are localized to the endoplasmic reticulum membrane. The enzyme 1-acyl-sn-glycerol-3-phosphate acyltransferase converts LPA into phosphatidic acid (1,2-diacyl-sn-glycerol 3-phosphate) by esterifying an acyl-group to the sn-2 position of the glycerol backbone. Next, magnesium-dependent phosphatidate phosphatase catalyzes the conversion of phosphatidic acid into diacylglycerol. Last, the enzyme diacylglycerol O-acyltransferase synthesizes triacylglycerol from diacylglycerol and a fatty acyl-CoA.

Proteins
Glycerol-3-phosphate dehydrogenase [NAD(+)], cytoplasmic (Gpd1, P13707)

Metabolites
Anteisotridecanoyl-CoA; Coenzyme A; DG(i-22:0/a-13:0/0:0); Dihydroxyacetone phosphate; Glycerol 3-phosphate; Hydrogen Ion; Isodocosanoyl-CoA; Isoeicosanoyl-CoA; LysoPA(i-22:0/0:0); NAD; NADH; PA(i-22:0/a-13:0); Phosphate; TG(i-22:0/a-13:0/i-20:0); Water

Reactions among these elements
1. Dihydroxyacetone phosphate + NADH => Glycerol 3-phosphate + NAD; catalyst: Glycerol-3-phosphate dehydrogenase [NAD(+)], cytoplasmic (Gpd1)
2. Isodocosanoyl-CoA + Glycerol 3-phosphate => Coenzyme A + LysoPA(i-22:0/0:0); catalyst: Glycerol-3-phosphate acyltransferase (Gpam)
3. LysoPA(i-22:0/0:0) + Anteisotridecanoyl-CoA => Coenzyme A + PA(i-22:0/a-13:0); catalyst: 1-Acyl-sn-glycerol-3-phosphate acyltransferase (Agpat2)
4. PA(i-22:0/a-13:0) + Water => DG(i-22:0/a-13:0/0:0) + Phosphate; catalyst: Phosphatidate phosphatase (Lpin1)
5. DG(i-22:0/a-13:0/0:0) + Isoeicosanoyl-CoA => TG(i-22:0/a-13:0/i-20:0) + Coenzyme A; catalyst: Diacylglycerol O-acyltransferase

References
PMID 3027100, PMID 3755721, PMID 3015943, PMID 1721057, PMID 16682971, PMID 16141072, PMID 9299423, PMID 14656967, PMID 15367102, PMID 11792863, PMID 11138012, PMID 9789033